One subsystem of EMBL GEMs Bacteroides caccae ATCC 43185, a genome-scale metabolic model of Bacteroides caccae ATCC 43185: 8 reactions and 12 genes.
The model file names no subsystems; reactions are grouped by the subsystem or pathway that their identifiers have in BiGG, VMH, KEGG or MetaCyc, so a group may be only a fragment of its pathway.

reaction | equation | compartment | EC | gene rule | PMID
Alanine racemase | L-Alanine <=> D-Alanine | cytosol | 5.1.1.1 | WP_005677213.1 | -
L-alanine transaminase | 2-Oxoglutarate + L-Alanine <=> L-Glutamate + Pyruvate | cytosol | 2.6.1.2 | WP_005677966.1 | -
Aspartate transaminase | 2-Oxoglutarate + L-Aspartate <=> L-Glutamate + Oxaloacetate | cytosol | 2.6.1.1 | WP_005675678.1 or WP_005676296.1 or WP_005677058.1 or WP_005677966.1 or WP_005679598.1 or WP_005682573.1 | -
L-asparaginase | L-Asparagine + H2O => L-Aspartate + Ammonium | periplasm | 3.5.1.38 | WP_005675388.1 or WP_005675655.1 | -
L-asparaginase | L-Asparagine + H2O => L-Aspartate + Ammonium | cytosol | 3.5.1.38 | WP_005675388.1 or WP_005675655.1 | -
Asparagine synthase (glutamine-hydrolysing) | L-Aspartate + ATP + L-Glutamine + H2O => AMP + L-Asparagine + L-Glutamate + H+ + Diphosphate | cytosol | 6.3.5.4 | WP_005675683.1 | -
Asparagine synthetase | L-Aspartate + ATP + Ammonium => AMP + L-Asparagine + H+ + Diphosphate | cytosol | 6.3.1.1 | WP_005678753.1 | -
L-aspartase | L-Aspartate => Fumarate + Ammonium | cytosol | 4.3.1.1 | WP_005675390.1 | -

Genes: WP_005677213.1, WP_005677966.1, WP_005675388.1, WP_005675655.1, WP_005675683.1, WP_005678753.1, WP_005675390.1, WP_005675678.1, WP_005676296.1, WP_005677058.1, WP_005679598.1, WP_005682573.1

Subsystem: Alanine and Aspartate Metabolism